A KEGG organism pathway
Organism: Vibrio paracholerae (Prokaryotes > Bacteria > other Gammaproteobacteria > Vibrio)
The steps and any description are KEGG's general ones. This genome's genes are matched to them by orthology.

Reaction sequence 1
(1) ADP => dADP. dADP + Thioredoxin disulfide + H2O <=> Thioredoxin + ADP (R02017, EC 1.17.4.1). Catalysed by ribonucleoside-diphosphate reductase alpha chain: nrdA (SA104470976_01001); ribonucleoside-diphosphate reductase beta chain: nrdB (SA104470976_01000).
(2) dADP <=> dATP. ATP + dADP <=> ADP + dATP (R01137, EC 2.7.4.6). Catalysed by nucleoside-diphosphate kinase: ndk (SA104470976_01975).
(3) New starting compound: GDP => dGDP. dGDP + Thioredoxin disulfide + H2O <=> GDP + Thioredoxin (R02019, EC 1.17.4.1). Catalysed by ribonucleoside-diphosphate reductase alpha chain: nrdA; ribonucleoside-diphosphate reductase beta chain: nrdB.
(4) dGDP <=> dGTP. ATP + dGDP <=> ADP + dGTP (R01857, EC 2.7.4.6). Catalysed by nucleoside-diphosphate kinase: ndk.
(5) New starting compound: CDP => dCDP. dCDP + Thioredoxin disulfide + H2O <=> Thioredoxin + CDP (R02024, EC 1.17.4.1). Catalysed by ribonucleoside-diphosphate reductase alpha chain: nrdA; ribonucleoside-diphosphate reductase beta chain: nrdB.
(6) dCDP <=> dCTP. ATP + dCDP <=> ADP + dCTP (R02326, EC 2.7.4.6). Catalysed by nucleoside-diphosphate kinase: ndk.
(7) New starting compound: UDP <=> dUDP. dUDP + Thioredoxin disulfide + H2O <=> Thioredoxin + UDP (R02018, EC 1.17.4.1). Catalysed by ribonucleoside-diphosphate reductase alpha chain: nrdA; ribonucleoside-diphosphate reductase beta chain: nrdB.
(8) dUDP <=> dUTP. ATP + dUDP <=> ADP + dUTP (R02331, EC 2.7.4.6). Catalysed by nucleoside-diphosphate kinase: ndk.

Reaction sequence 2
(1) IMP => Xanthosine 5'-phosphate. IMP + NAD+ + H2O <=> Xanthosine 5'-phosphate + NADH + H+ (R01130, EC 1.1.1.205). Catalysed by IMP dehydrogenase: guaB_1 (SA104470976_01964).
(2) Xanthosine 5'-phosphate => GMP. ATP + Xanthosine 5'-phosphate + Ammonia <=> AMP + Diphosphate + GMP (R01230, EC 6.3.5.2). Catalysed by GMP synthase (glutamine-hydrolysing): guaA (SA104470976_01963). Alternatively: ATP + Xanthosine 5'-phosphate + L-Glutamine + H2O <=> AMP + Diphosphate + GMP + L-Glutamate (R01231, EC 6.3.5.2). Catalysed by GMP synthase (glutamine-hydrolysing): guaA.
(3) GMP <=> GDP. ATP + GMP <=> ADP + GDP (R00332, EC 2.7.4.8). Catalysed by guanylate kinase: gmk (SA104470976_00129).
(4) GDP <=> GTP. ATP + GDP <=> ADP + GTP (R00330, EC 2.7.4.6). Catalysed by nucleoside-diphosphate kinase: ndk.

Reaction sequence 3
(1) UMP <=> UDP. ATP + UMP <=> ADP + UDP (R00158, EC 2.7.4.22). Catalysed by uridylate kinase: pyrH (SA104470976_00554).
(2) UDP <=> UTP. ATP + UDP <=> ADP + UTP (R00156, EC 2.7.4.6). Catalysed by nucleoside-diphosphate kinase: ndk.
(3) UTP => CTP. ATP + UTP + Ammonia <=> ADP + Orthophosphate + CTP (R00571, EC 6.3.4.2). Catalysed by CTP synthase: pyrG (SA104470976_00378). Alternatively: ATP + UTP + L-Glutamine + H2O <=> ADP + Orthophosphate + CTP + L-Glutamate (R00573, EC 6.3.4.2). Catalysed by CTP synthase: pyrG.
(4) CTP <=> CDP. ATP + CDP <=> ADP + CTP (R00570, EC 2.7.4.6). Catalysed by nucleoside-diphosphate kinase: ndk.

Reaction sequence 4
(1) IMP => N6-(1,2-Dicarboxyethyl)-AMP. GTP + IMP + L-Aspartate <=> GDP + Orthophosphate + N6-(1,2-Dicarboxyethyl)-AMP (R01135, EC 6.3.4.4). Catalysed by adenylosuccinate synthase: purA (SA104470976_00225).
(2) N6-(1,2-Dicarboxyethyl)-AMP => AMP. N6-(1,2-Dicarboxyethyl)-AMP <=> Fumarate + AMP (R01083, EC 4.3.2.2). Catalysed by adenylosuccinate lyase: purB (SA104470976_00874).
(3) AMP <=> ADP. ATP + AMP <=> 2 ADP (R00127, EC 2.7.4.3). Catalysed by adenylate kinase: adk (SA104470976_01784).
(4) ADP <=> ATP. ATP + NDP <=> ADP + Nucleoside triphosphate (R00331, EC 2.7.4.6). Catalysed by nucleoside-diphosphate kinase: ndk.

Reaction sequence 5 (genes listed for only part of it)
(1) UDP <=> dUDP. Reaction R02018 (nrdA, nrdB), as in step 7 of reaction sequence 1.
(2) dUDP <=> dUTP. Reaction R02331 (ndk), as in step 8 of reaction sequence 1.
(3) dUTP => dUMP. Reaction R02100. No gene is listed for this step.
(4) dUMP => dTMP. dUMP + 5,10-Methylenetetrahydrofolate <=> Dihydrofolate + dTMP (R02101, EC 2.1.1.45). Catalysed by thymidylate synthase: thyA (SA104470976_02052).
(5) dTMP => dTDP. ATP + dTMP <=> ADP + dTDP (R02094, EC 2.7.4.9). Catalysed by dTMP kinase: tmk (SA104470976_00797).
(6) dTDP <=> dTTP. ATP + dTDP <=> ADP + dTTP (R02093, EC 2.7.4.6). Catalysed by nucleoside-diphosphate kinase: ndk.

Reaction sequence 6 (genes listed for only part of it)
(1) AMP => IMP. Reaction R00181. No gene is listed for this step.
(2) IMP => Inosine. IMP + H2O <=> Inosine + Orthophosphate (R01126, EC 3.1.3.5). Catalysed by 5'-nucleotidase: SA104470976_03312; 5'/3'-nucleotidase: surE (SA104470976_02196); 5'-nucleotidase / UDP-sugar diphosphatase: ushA (SA104470976_00650).
(3) From the substrate of step 1: AMP => Adenosine. AMP + H2O <=> Adenosine + Orthophosphate (R00183, EC 3.1.3.5). Catalysed by 5'-nucleotidase: SA104470976_03312; 5'/3'-nucleotidase: surE; 5'-nucleotidase / UDP-sugar diphosphatase: ushA.
(4) Adenosine => Inosine. Adenosine + H2O <=> Inosine + Ammonia (R01560, EC 3.5.4.4). Catalysed by adenosine deaminase: SA104470976_00082; purine-nucleoside/S-methyl-5'-thioadenosine phosphorylase / adenosine deaminase: yfiH (SA104470976_02020).
(5) Inosine <=> Hypoxanthine. Inosine + Orthophosphate <=> Hypoxanthine + alpha-D-Ribose 1-phosphate (R01863, EC 2.4.2.1). Catalysed by purine-nucleoside phosphorylase: deoD (SA104470976_00475), deoD-2 (SA104470976_02825); purine-nucleoside/S-methyl-5'-thioadenosine phosphorylase / adenosine deaminase: yfiH; purine/pyrimidine-nucleoside phosphorylase: SA104470976_02764.
(6) Hypoxanthine => Xanthine. Reaction R01768 or R01769. No gene is listed for this step.
(7) Xanthine => Urate. Reaction R02103 or R02107. No gene is listed for this step.

Reaction sequence 7 (genes listed for only part of it)
(1) GMP => Guanosine. GMP + H2O <=> Guanosine + Orthophosphate (R01227, EC 3.1.3.5). Catalysed by 5'-nucleotidase: SA104470976_03312; 5'/3'-nucleotidase: surE; 5'-nucleotidase / UDP-sugar diphosphatase: ushA.
(2) Guanosine <=> Guanine. Guanosine + Orthophosphate <=> Guanine + alpha-D-Ribose 1-phosphate (R02147, EC 2.4.2.1). Catalysed by purine-nucleoside phosphorylase: deoD, deoD-2; purine-nucleoside/S-methyl-5'-thioadenosine phosphorylase / adenosine deaminase: yfiH; purine/pyrimidine-nucleoside phosphorylase: SA104470976_02764.
(3) Guanine => Xanthine. Reaction R01676. No gene is listed for this step.
(4) Xanthine => Urate. Reaction R02103 or R02107. No gene is listed for this step.

Further reactions
  AMP => Adenine. AMP + H2O <=> Adenine + D-Ribose 5-phosphate (R00182, EC 3.2.2.4). Catalysed by pyrimidine/purine-5'-nucleotide nucleosidase: ygdH (SA104470976_01868).
  Adenine <=> AMP. AMP + Diphosphate <=> Adenine + 5-Phospho-alpha-D-ribose 1-diphosphate (R00190, EC 2.4.2.7). Catalysed by adenine phosphoribosyltransferase: apt (SA104470976_01718).
  Hypoxanthine => IMP. IMP + Diphosphate <=> Hypoxanthine + 5-Phospho-alpha-D-ribose 1-diphosphate (R01132, EC 2.4.2.8). Catalysed by hypoxanthine phosphoribosyltransferase: hpt (SA104470976_02140).
  GMP => IMP. IMP + Ammonia + NADP+ <=> GMP + NADPH + H+ (R01134, EC 1.7.1.7). Catalysed by GMP reductase: guaC (SA104470976_03063).
  dGTP => Deoxyguanosine. dGTP + H2O <=> Deoxyguanosine + Triphosphate (R01856, EC 3.1.5.1). Catalysed by dGTPase: dgt (SA104470976_01684).
  dGMP => Deoxyguanosine. dGMP + H2O <=> Deoxyguanosine + Orthophosphate (R01968, EC 3.1.3.5, 3.1.3.89). Catalysed by 5'-nucleotidase: SA104470976_03312; 5'/3'-nucleotidase: surE; 5'-deoxynucleotidase: yfbR (SA104470976_01683); 5'-nucleotidase / UDP-sugar diphosphatase: ushA.
  Deoxyguanosine <=> Guanine. Deoxyguanosine + Orthophosphate <=> Guanine + 2-Deoxy-D-ribose 1-phosphate (R01969, EC 2.4.2.1). Catalysed by purine-nucleoside phosphorylase: deoD, deoD-2.
  Guanine => GMP. GMP + Diphosphate <=> Guanine + 5-Phospho-alpha-D-ribose 1-diphosphate (R01229, EC 2.4.2.22, 2.4.2.8). Catalysed by hypoxanthine phosphoribosyltransferase: hpt; xanthine phosphoribosyltransferase: gpt (SA104470976_00535).
  dGMP <=> dGDP. ATP + dGMP <=> ADP + dGDP (R02090, EC 2.7.4.8). Catalysed by guanylate kinase: gmk.
  CMP => Cytosine. CMP + H2O <=> Cytosine + D-Ribose 5-phosphate (R00510, EC 3.2.2.10). Catalysed by pyrimidine/purine-5'-nucleotide nucleosidase: ygdH.
  Uracil => UMP. UMP + Diphosphate <=> Uracil + 5-Phospho-alpha-D-ribose 1-diphosphate (R00966, EC 2.4.2.9). Catalysed by uracil phosphoribosyltransferase: upp (SA104470976_00585).
  UMP => Uridine. UMP + H2O <=> Uridine + Orthophosphate (R00963, EC 3.1.3.5, 3.1.3.-). Catalysed by 5'-nucleotidase: SA104470976_03312; 5'/3'-nucleotidase: surE; pyrimidine 5'-nucleotidase: yjjG_2 (SA104470976_03379); 5'-nucleotidase / UDP-sugar diphosphatase: ushA.
  Uridine => UMP. ATP + Uridine <=> ADP + UMP (R00964, EC 2.7.1.48). Catalysed by uridine kinase: udk (SA104470976_01735).
  UMP => Uracil. UMP + H2O <=> Uracil + D-Ribose 5-phosphate (R12955, EC 3.2.2.10). Catalysed by pyrimidine/purine-5'-nucleotide nucleosidase: ygdH.
  Uridine => UMP. GTP + Uridine <=> GDP + UMP (R00968, EC 2.7.1.48). Catalysed by uridine kinase: udk.
  Uridine <=> Uracil. Uridine + Orthophosphate <=> Uracil + alpha-D-Ribose 1-phosphate (R01876, EC 2.4.2.2, 2.4.2.3). Catalysed by uridine phosphorylase: udp (SA104470976_01739); purine/pyrimidine-nucleoside phosphorylase: SA104470976_02764.
  CMP => Cytidine. CMP + H2O <=> Cytidine + Orthophosphate (R00511, EC 3.1.3.5, 3.1.3.-). Catalysed by 5'-nucleotidase: SA104470976_03312; 5'/3'-nucleotidase: surE; pyrimidine 5'-nucleotidase: yjjG_2; 5'-nucleotidase / UDP-sugar diphosphatase: ushA.
  Cytidine => CMP. ATP + Cytidine <=> ADP + CMP (R00513, EC 2.7.1.48). Catalysed by uridine kinase: udk.
  CMP <=> CDP. ATP + CMP <=> ADP + CDP (R00512, EC 2.7.4.25). Catalysed by CMP/dCMP kinase: cmk (SA104470976_01628).
  Cytidine => CMP. GTP + Cytidine <=> GDP + CMP (R00517, EC 2.7.1.48). Catalysed by uridine kinase: udk.
  Cytidine => Uridine. Cytidine + H2O <=> Uridine + Ammonia (R01878, EC 3.5.4.5). Catalysed by cytidine deaminase: cdd (SA104470976_00980).
  Cytidine <=> Cytosine. Cytidine + Orthophosphate <=> Cytosine + alpha-D-Ribose 1-phosphate (R02296, EC 2.4.2.2). Catalysed by purine/pyrimidine-nucleoside phosphorylase: SA104470976_02764.
  dCMP => dUMP. dCMP + H2O <=> dUMP + Ammonia (R01663, EC 3.5.4.12). Catalysed by dCMP deaminase: SA104470976_03578.
  dUMP => dUDP. ATP + dUMP <=> ADP + dUDP (R02098, EC 2.7.4.9). Catalysed by dTMP kinase: tmk.
  dUMP => Deoxyuridine. dUMP + H2O <=> Deoxyuridine + Orthophosphate (R02102, EC 3.1.3.5, 3.1.3.89, 3.1.3.-). Catalysed by 5'-nucleotidase: SA104470976_03312; 5'/3'-nucleotidase: surE; 5'-deoxynucleotidase: yfbR; pyrimidine 5'-nucleotidase: yjjG_2; 5'-nucleotidase / UDP-sugar diphosphatase: ushA.
  Deoxyuridine => dUMP. ATP + Deoxyuridine <=> ADP + dUMP (R02099, EC 2.7.1.21). Catalysed by thymidine kinase: tdk (SA104470976_00918).
  dCMP => Deoxycytidine. dCMP + H2O <=> Deoxycytidine + Orthophosphate (R01664, EC 3.1.3.5, 3.1.3.89, 3.1.3.-). Catalysed by 5'-nucleotidase: SA104470976_03312; 5'/3'-nucleotidase: surE; 5'-deoxynucleotidase: yfbR; pyrimidine 5'-nucleotidase: yjjG_2; 5'-nucleotidase / UDP-sugar diphosphatase: ushA.
  dCMP <=> dCDP. ATP + dCMP <=> ADP + dCDP (R01665, EC 2.7.4.25). Catalysed by CMP/dCMP kinase: cmk.
  Deoxycytidine => Deoxyuridine. Deoxycytidine + H2O <=> Deoxyuridine + Ammonia (R02485, EC 3.5.4.5). Catalysed by cytidine deaminase: cdd.
  dTMP => Thymidine. dTMP + H2O <=> Thymidine + Orthophosphate (R01569, EC 3.1.3.5, 3.1.3.89, 3.1.3.-). Catalysed by 5'-nucleotidase: SA104470976_03312; 5'/3'-nucleotidase: surE; 5'-deoxynucleotidase: yfbR; pyrimidine 5'-nucleotidase: yjjG_2; 5'-nucleotidase / UDP-sugar diphosphatase: ushA.
  Thymidine => dTMP. ATP + Thymidine <=> ADP + dTMP (R01567, EC 2.7.1.21). Catalysed by thymidine kinase: tdk.
  dTMP => Thymine. dTMP + H2O <=> Thymine + 2-Deoxy-D-ribose 1-phosphate (R12956, EC 3.2.2.10). Catalysed by pyrimidine/purine-5'-nucleotide nucleosidase: ygdH.
  Thymidine <=> Thymine. Thymidine + Orthophosphate <=> Thymine + 2-Deoxy-D-ribose 1-phosphate (R01570, EC 2.4.2.2, 2.4.2.4). Catalysed by thymidine phosphorylase: deoA (SA104470976_00473); purine/pyrimidine-nucleoside phosphorylase: SA104470976_02764.
  dTTP => dTMP. dTTP + H2O <=> dTMP + Diphosphate (R11323, EC 3.6.1.9, 3.6.1.-). Catalysed by nucleoside triphosphate diphosphatase: mazG (SA104470976_00377); nucleoside triphosphate pyrophosphatase: maf_2 (SA104470976_02295).
  Inosine <=> IMP. ATP + Inosine <=> ADP + IMP (R01131, EC 2.7.1.73). Catalysed by inosine kinase: gsk_1 (SA104470976_00877), gsk_2 (SA104470976_03534).
  Adenosine <=> Adenine. Adenosine + Orthophosphate <=> Adenine + alpha-D-Ribose 1-phosphate (R01561, EC 2.4.2.1). Catalysed by purine-nucleoside phosphorylase: deoD, deoD-2; purine-nucleoside/S-methyl-5'-thioadenosine phosphorylase / adenosine deaminase: yfiH; purine/pyrimidine-nucleoside phosphorylase: SA104470976_02764.
  Xanthine => Xanthosine 5'-phosphate. Xanthosine 5'-phosphate + Diphosphate <=> Xanthine + 5-Phospho-alpha-D-ribose 1-diphosphate (R02142, EC 2.4.2.22, 2.4.2.8). Catalysed by hypoxanthine phosphoribosyltransferase: hpt; xanthine phosphoribosyltransferase: gpt.
  Xanthosine 5'-phosphate => Xanthosine. Xanthosine 5'-phosphate + H2O <=> Xanthosine + Orthophosphate (R02719, EC 3.1.3.5). Catalysed by 5'-nucleotidase: SA104470976_03312; 5'/3'-nucleotidase: surE; 5'-nucleotidase / UDP-sugar diphosphatase: ushA.
  Xanthosine <=> Xanthine. Xanthosine + Orthophosphate <=> Xanthine + alpha-D-Ribose 1-phosphate (R02297, EC 2.4.2.1). Catalysed by purine-nucleoside phosphorylase: deoD, deoD-2; purine/pyrimidine-nucleoside phosphorylase: SA104470976_02764.
  ATP => AMP. ATP + H2O <=> AMP + Diphosphate (R00087, EC 3.6.1.9). Catalysed by nucleoside triphosphate diphosphatase: mazG.
  ATP => dATP. ATP + Formate <=> dATP + CO2 + H2O (R11634, EC 1.1.98.6). Catalysed by ribonucleoside-triphosphate reductase (formate): nrdD (SA104470976_03285).
  GTP => GMP. GTP + H2O <=> GMP + Diphosphate (R00426, EC 3.6.1.9). Catalysed by nucleoside triphosphate diphosphatase: mazG.
  GTP => dGTP. GTP + Formate <=> dGTP + CO2 + H2O (R11633, EC 1.1.98.6). Catalysed by ribonucleoside-triphosphate reductase (formate): nrdD.
  UTP => UMP. UTP + H2O <=> UMP + Diphosphate (R00662, EC 3.6.1.9, 3.6.1.-). Catalysed by nucleoside triphosphate diphosphatase: mazG; nucleoside triphosphate pyrophosphatase: maf_2; UTP pyrophosphatase: SA104470976_01345.
  UTP => dUTP. UTP + Formate <=> dUTP + CO2 + H2O (R11635, EC 1.1.98.6). Catalysed by ribonucleoside-triphosphate reductase (formate): nrdD.
  CTP => CMP. CTP + H2O <=> CMP + Diphosphate (R00515, EC 3.6.1.9, 3.6.1.-). Catalysed by nucleoside triphosphate diphosphatase: mazG; nucleoside triphosphate pyrophosphatase: maf_2.
  CTP => dCTP. CTP + Formate <=> dCTP + CO2 + H2O (R11636, EC 1.1.98.6). Catalysed by ribonucleoside-triphosphate reductase (formate): nrdD.
  Guanosine <=> GMP. ATP + Guanosine <=> ADP + GMP (R01228, EC 2.7.1.73). Catalysed by inosine kinase: gsk_1, gsk_2.
  XTP => Xanthosine 5'-phosphate. XTP + H2O <=> Xanthosine 5'-phosphate + Diphosphate (R02720, EC 3.6.1.66). Catalysed by XTP/dITP diphosphohydrolase: rdgB (SA104470976_02244).
  dIDP <=> dITP. ATP + dIDP <=> ADP + dITP (R03530, EC 2.7.4.6). Catalysed by nucleoside-diphosphate kinase: ndk.
  dITP => 2'-Deoxyinosine 5'-phosphate. dITP + H2O <=> 2'-Deoxyinosine 5'-phosphate + Diphosphate (R03531, EC 3.6.1.66). Catalysed by XTP/dITP diphosphohydrolase: rdgB.
  2'-Deoxyinosine 5'-phosphate => Deoxyinosine. 2'-Deoxyinosine 5'-phosphate + H2O <=> Deoxyinosine + Orthophosphate (R12958, EC 3.1.3.5, 3.1.3.89). Catalysed by 5'-nucleotidase: SA104470976_03312; 5'/3'-nucleotidase: surE; 5'-deoxynucleotidase: yfbR; 5'-nucleotidase / UDP-sugar diphosphatase: ushA.
  Deoxyinosine <=> Hypoxanthine. Deoxyinosine + Orthophosphate <=> Hypoxanthine + 2-Deoxy-D-ribose 1-phosphate (R02748, EC 2.4.2.1). Catalysed by purine-nucleoside phosphorylase: deoD, deoD-2.
  XTP => XDP. XTP + H2O <=> XDP + Orthophosphate (R12589, EC 3.6.1.73). Catalysed by inosine/xanthosine triphosphatase: SA104470976_02028.
  ITP => IDP. ITP + H2O <=> IDP + Orthophosphate (R00719, EC 3.6.1.73). Catalysed by inosine/xanthosine triphosphatase: SA104470976_02028.
  IDP <=> ITP. ATP + IDP <=> ADP + ITP (R00722, EC 2.7.4.6). Catalysed by nucleoside-diphosphate kinase: ndk.
  dAMP <=> dADP. ATP + dAMP <=> ADP + dADP (R01547, EC 2.7.4.3). Catalysed by adenylate kinase: adk.
  dAMP => Deoxyadenosine. dAMP + H2O <=> Deoxyadenosine + Orthophosphate (R02088, EC 3.1.3.5, 3.1.3.89). Catalysed by 5'-nucleotidase: SA104470976_03312; 5'/3'-nucleotidase: surE; 5'-deoxynucleotidase: yfbR; 5'-nucleotidase / UDP-sugar diphosphatase: ushA.
  Deoxyadenosine => Deoxyinosine. Deoxyadenosine + H2O <=> Deoxyinosine + Ammonia (R02556, EC 3.5.4.4). Catalysed by adenosine deaminase: SA104470976_00082.
  Deoxyadenosine <=> Adenine. Deoxyadenosine + Orthophosphate <=> Adenine + 2-Deoxy-D-ribose 1-phosphate (R02557, EC 2.4.2.1). Catalysed by purine-nucleoside phosphorylase: deoD, deoD-2.

Name of this pathway: Nucleotide metabolism - Vibrio paracholerae
KEGG pathway vpl01232
Class: Pathway map

Modules complete in this genome
  Adenine ribonucleotide biosynthesis, IMP => ADP,ATP (M00049)
  Guanine ribonucleotide biosynthesis, IMP => GDP,GTP (M00050)
  Pyrimidine ribonucleotide biosynthesis, UMP => UDP/UTP,CDP/CTP (M00052)
  Deoxyribonucleotide biosynthesis, ADP/GDP/CDP/UDP => dATP/dGTP/dCTP/dUTP (M00053)
